Cardiolipin Biosynthesis CL(22:5(7Z,10Z,13Z,16Z,19Z)/18:4(6Z,9Z,12Z,15Z)/18:2(9Z,12Z)/20:3(11Z,14Z,17Z)) (SMP0708920)

Organism: Rattus norvegicus
Category: Metabolite Pathway / Metabolic

Description:
Cardiolipin (CL) is an important component of the inner mitochondrial membrane where it constitutes about 20% of the total lipid composition. It is essential for the optimal function of numerous enzymes that are involved in mitochondrial energy metabolism (Wikipedia). Cardiolipin biosynthesis occurs mainly in the mitochondria, but there also exists an alternative synthesis route for CDP-diacylglycerol that takes place in the endoplasmic reticulum. This second route may supplement this pathway. All membrane-localized enzymes are coloured dark green in the image. First, dihydroxyacetone phosphate (or glycerone phosphate) from glycolysis is used by the cytosolic enzyme glycerol-3-phosphate dehydrogenase [NAD(+)] to synthesize sn-glycerol 3-phosphate. Second, the mitochondrial outer membrane enzyme glycerol-3-phosphate acyltransferase esterifies an acyl-group to the sn-1 position of sn-glycerol 3-phosphate to form 1-acyl-sn-glycerol 3-phosphate (lysophosphatidic acid or LPA). Third, the enzyme 1-acyl-sn-glycerol-3-phosphate acyltransferase converts LPA into phosphatidic acid (PA or 1,2-diacyl-sn-glycerol 3-phosphate) by esterifying an acyl-group to the sn-2 position of the glycerol backbone. PA is then transferred to the inner mitochondrial membrane to continue cardiolipin synthesis. Fourth, magnesium-dependent phosphatidate cytidylyltransferase catalyzes the conversion of PA into CDP-diacylglycerol. Fifth, CDP-diacylglycerol--glycerol-3-phosphate 3-phosphatidyltransferase synthesizes phosphatidylglycerophosphate (PGP). Sixth, phosphatidylglycerophosphatase and protein-tyrosine phosphatase dephosphorylates PGP to form phosphatidylglycerol (PG). Last, cardiolipin synthase catalyzes the synthesis of cardiolipin by transferring a phosphatidyl group from a second CDP-diacylglycerol to PG. It requires a divalent metal cation cofactor.

References:
PMID 15057822, PMID 22673903, PMID 15489334, PMID 15632090